One subsystem of SRR9219863.asm1 (Gibbons-Lab/2021_microbiome_course_data), a genome-scale metabolic model of an organism or community that the file does not name: 3 reactions and 1 gene.
The model file names no subsystems; reactions are grouped by the subsystem or pathway that their identifiers have in BiGG, VMH, KEGG or MetaCyc, so a group may be only a fragment of its pathway.

1. 2 aminoethylphosphonate pyruvate transaminase
   2-Aminoethylphosphonate + Pyruvate ⇌ L-Alanine + Phosphonoacetaldehyde + H+  (cytosol)

2. Phosphonoaldehyde dehydrogenase   NADH
   NADH + O2 + Phosphonoacetaldehyde ⇌ H2O + NAD+ + Phosphonoacetate  (cytosol)

3. Phosphonoacetate hydrolase
   H2O + Phosphonoacetate → Acetate + Phosphate  (cytosol)
   Genes: k141_887_34

Subsystem: Phosphonate and phosphinate metabolism